blankName (saracardoso/Metabolic_Models): Glycosphingolipid biosynthesis-ganglio series
Organism: Homo sapiens
32 reactions and 24 genes.

reaction | equation | compartment | EC | gene rule | PMID
MAR00815 | LacCer pool + UDP-N-acetyl-D-galactosamine => GA2 + H+ + UDP | cytosol | 2.4.1.92 | B4GALNT1 | -
MAR00816 | GA2 + UDP-galactose => GA1 + H+ + UDP | cytosol | 2.4.1.62 | B3GALT4 | -
MAR00817 | CMP-N-acetylneuraminate + GA1 => CMP + GM1b + H+ | cytosol | 2.4.99.4 | ST3GAL1 or ST3GAL4 or ST3GAL2 | - Closed in the default model.
MAR00822 | CMP-N-acetylneuraminate + GM1b => CMP + GD1c + H+ | cytosol | 2.4.99.- | ST8SIA5 | - Closed in the default model.
MAR00823 | CMP-N-acetylneuraminate + GM1b => CMP + GD1a + H+ | cytosol | 2.4.99.-, 2.4.99.7 | ST6GALNAC5 or ST6GALNAC4 or ST6GALNAC6 or ST6GALNAC3 | - Closed in the default model.
MAR00838 | GD1a + H2O => GM1 + N-acetylneuraminate | cytosol | 3.2.1.18 | NEU2 or NEU3 or NEU4 or NEU1 | - Closed in the default model.
MAR00830 | GM1 + H2O => galactose + GM2 | cytosol | 3.2.1.23 | LCT and GLB1L and GLB1 and TMPPE | -
MAR00828 | GM2 + H2O => GM3 + N-acetylgalactosamine | cytosol | 3.2.1.52 | HEXB or HEXD or HEXA | -
MAR00825 | GM3 + H2O => LacCer pool + N-acetylneuraminate | cytosol | 3.2.1.18 | NEU2 or NEU3 or NEU4 or NEU1 | - Closed in the default model.
MAR00824 | CMP-N-acetylneuraminate + LacCer pool => CMP + GM3 + H+ | cytosol | 2.4.99.9 | ST3GAL5 | -
MAR00827 | GM3 + UDP-N-acetyl-D-galactosamine => GM2 + H+ + UDP | cytosol | 2.4.1.92 | B4GALNT1 | - Closed in the default model.
MAR00829 | GM2 + UDP-galactose => GM1 + H+ + UDP | cytosol | 2.4.1.62 | B3GALT4 | -
MAR00837 | CMP-N-acetylneuraminate + GM1 => CMP + GD1a + H+ | cytosol | 2.4.99.4 | ST3GAL1 or ST3GAL4 or ST3GAL2 | - Closed in the default model.
MAR00839 | CMP-N-acetylneuraminate + GD1a => CMP + GT1a + H+ | cytosol | 2.4.99.- | ST8SIA5 | - Closed in the default model.
MAR00854 | CMP-N-acetylneuraminate + GT1a => CMP + GQ1b + H+ | cytosol | 2.4.99.8 | ST8SIA1 | - Closed in the default model.
MAR00847 | GQ1b + H2O => GT1b + N-acetylneuraminate | cytosol | 3.2.1.18 | NEU2 or NEU3 or NEU4 or NEU1 | - Closed in the default model.
MAR00845 | GT1b + H2O => GD1b + N-acetylneuraminate | cytosol | 3.2.1.18 | NEU2 or NEU3 or NEU4 or NEU1 | - Closed in the default model.
MAR00844 | CMP-N-acetylneuraminate + GD1b => CMP + GT1b + H+ | cytosol | 2.4.99.4 | ST3GAL1 or ST3GAL4 or ST3GAL2 | -
MAR00846 | CMP-N-acetylneuraminate + GT1b => CMP + GQ1b + H+ | cytosol | 2.4.99.- | ST8SIA5 | - Closed in the default model.
MAR00848 | CMP-N-acetylneuraminate + GT1b => CMP + GQ1balpha + H+ | cytosol | 2.4.99.- | ST6GALNAC6 | -
MAR00853 | CMP-N-acetylneuraminate + GD1a => CMP + GT1b + H+ | cytosol | 2.4.99.8 | ST8SIA1 | - Closed in the default model.
MAR00852 | CMP-N-acetylneuraminate + GM1 => CMP + GD1b + H+ | cytosol | 2.4.99.8 | ST8SIA1 | -
MAR00850 | GM2 + H2O => GA2 + N-acetylneuraminate | cytosol | 3.2.1.18 | NEU2 or NEU3 or NEU4 or NEU1 | - Closed in the default model.
MAR00821 | GA2 + H2O => LacCer pool + N-acetylgalactosamine | cytosol | 3.2.1.52 | HEXB or HEXD or HEXA | -
MAR00849 | CMP-N-acetylneuraminate + GA2 => CMP + GM2 + H+ | cytosol | 2.4.99.9 | ST6GALNAC2 or ST3GAL5 | -
MAR00851 | CMP-N-acetylneuraminate + GM2 => CMP + GD2 + H+ | cytosol | 2.4.99.8 | ST8SIA1 | - Closed in the default model.
MAR00843 | GD2 + UDP-galactose => GD1b + H+ + UDP | cytosol | 2.4.1.62 | B3GALT4 | -
MAR00841 | CMP-N-acetylneuraminate + GM3 => CMP + GD3 + H+ | cytosol | 2.4.99.8 | ST8SIA1 | -
MAR00842 | GD3 + UDP-N-acetyl-D-galactosamine => GD2 + H+ + UDP | cytosol | 2.4.1.92 | B4GALNT1 | -
MAR00855 | CMP-N-acetylneuraminate + GD3 => CMP + GT3 + H+ | cytosol | 2.4.99.8, 2.4.99.- | ST8SIA5 or ST8SIA1 | -
MAR00819 | GA1 + H2O => GA2 + galactose | cytosol | 3.2.1.23 | LCT and GLB1L and GLB1 and TMPPE | - Closed in the default model.
MAR00820 | CMP-N-acetylneuraminate + GA1 => CMP + GM1 + H+ | cytosol | 2.4.99.9 | ST3GAL5 | -

Genes: B4GALNT1, B3GALT4, ST3GAL1, ST3GAL4, ST3GAL2, LCT, GLB1L, GLB1, TMPPE, ST3GAL5, HEXB, HEXD, HEXA, ST8SIA5, ST6GALNAC5, ST6GALNAC4, ST6GALNAC6, ST6GALNAC3, NEU2, NEU3, NEU4, NEU1, ST8SIA1, ST6GALNAC2